Streptomycin biosynthesis in Gardnerella vaginalis ATCC 14018 = JCM 11026
Subsystem of 585528.6 (emmamglass/bacterialvaginosis_interactions), a genome-scale metabolic model of Gardnerella vaginalis ATCC 14018 = JCM 11026. It holds 6 reactions and 11 genes.
The model file names no subsystems; reactions are grouped by the subsystem or pathway that their identifiers have in BiGG, VMH, KEGG or MetaCyc, so a group may be only a fragment of its pathway.
Gene identifiers with a prefix, such as gvg:HMPREF0421_20174, appear to be sequence matches in KEGG and can belong to other species.

reaction | equation | compartment | EC | gene rule | PMID
rxn34232_c: Hexokinase | ATP + D-Glucose <-> D-glucose-6-phosphate + ADP + H+ | cytosol | 2.7.1.1, 2.7.1.2 | gvg:HMPREF0421_20174 or cth:Cthe_0390 or art:Arth_0580 or gvg:HMPREF0421_20897 or tto:Thethe_01622 or pmo:Pmob_0855 | -
rxn38174_c: 1D-myo-inositol-3-phosphate lyase (isomerizing) | 6-O-phosphonato-alpha-D-glucopyranose -> Inositol 3-phosphate | cytosol | 5.5.1.4 | gvg:HMPREF0421_20264 | -
rxn28001_c: Myo-Inositol-1(Or 4)-Monophosphatase | Inositol 3-phosphate + H2O -> Phosphate + L-Inositol | cytosol | 3.1.3.25 | gvg:HMPREF0421_20796 | -
rxn33715_c: Dttp:Alpha-D-Glucose-1-Phosphate Thymidylyltransferase | TTP + Glucose-1-phosphate <-> PPi + dTDPglucose | cytosol | 2.7.7.24 | gvg:HMPREF0421_20399 | -
rxn33182_c: Dtdp-Glucose 4,6-Dehydratase | dTDPglucose -> dTDP-4-oxo-6-deoxy-D-glucose + H2O | cytosol | 4.2.1.46 | gvg:HMPREF0421_20401 | -
rxn02000_c: dTDP-4-dehydro-6-deoxy-D-glucose 3,5-epimerase | dTDP-4-oxo-6-deoxy-D-glucose <-> dTDP-4-oxo-L-rhamnose | cytosol | 5.1.3.13 | mhos:CXR34_13810 | -